filtered-Reactions.tbl (DriesClose/Validation-PaRMMoSaHN): Reactions with no subsystem (part 2 of 2)
Organism: an organism or community that the file does not name
251 reactions and 101 genes.

- CoA [extracellular space] ⇌ CoA [cytosol]. CoA transporter, encoded by KDHFCO_04875.
- H2O [cytosol] + ATP [cytosol] + Glycine [extracellular space] → Phosphate [cytosol] + H+ [cytosol] + ADP [cytosol] + Glycine [cytosol]. ATP phosphohydrolase (polar-amino-acid-importing) (EC 3.6.3.21), encoded by KDHFCO_05505 or KDHFCO_05510 or KDHFCO_08820 or KDHFCO_08825.
- Phosphoenolpyruvate [cytosol] + LACT [extracellular space] → Pyruvate [cytosol] + Lactose-6-phosphate [cytosol]. Lactose transport via PEP:Pyr PTS, encoded by KDHFCO_02290 or KDHFCO_06490.
- H2O [cytosol] + ATP [cytosol] + L-Serine [extracellular space] → Phosphate [cytosol] + H+ [cytosol] + ADP [cytosol] + L-Serine [cytosol]. ATP phosphohydrolase (polar-amino-acid-importing) (EC 3.6.3.21), encoded by KDHFCO_10045 or KDHFCO_10050.
- H2O [cytosol] + ATP [cytosol] + Maltodextrin [extracellular space] → Phosphate [cytosol] + H+ [cytosol] + ADP [cytosol] + Maltodextrin [cytosol]. rxn11140, encoded by KDHFCO_02320 or KDHFCO_06960.
- H+ [extracellular space] + NH3 [extracellular space] → H+ [cytosol] + NH3 [cytosol]. ammonia transporter, encoded by KDHFCO_04760.
- H+ [extracellular space] + L-Lactate [periplasm] ⇌ H+ [cytosol] + L-Lactate [cytosol]. transport of lactate [extraorganism-cytosol](secondary symport), encoded by KDHFCO_05755 or KDHFCO_08490 or KDHFCO_12075.
- H+ [extracellular space] + L-Lactate [extracellular space] ⇌ H+ [cytosol] + L-Lactate [cytosol]. L-lactate reversible transport via proton symport, encoded by KDHFCO_05755 or KDHFCO_08490 or KDHFCO_12075. MetaNetX MNXR101277.
- L-Lactate [cytosol] + H+ [extracellular space] → H+ [cytosol] + L-Lactate [extracellular space]. L-lactate transport out via proton antiport, encoded by KDHFCO_05755 or KDHFCO_08490 or KDHFCO_12075.
- H+ [extracellular space] + Fumarate [periplasm] ⇌ H+ [cytosol] + Fumarate [cytosol]. transport of fumarate [extraorganism-cytosol](secondary symport), encoded by KDHFCO_00340.
- 2 H+ [extracellular space] + Fumarate [extracellular space] ⇌ 2 H+ [cytosol] + Fumarate [cytosol]. Transport of dicarboxylates, extracellular (EC 2.A.56.-.-), encoded by KDHFCO_00340.
- Fumarate [cytosol] + H+ [extracellular space] → H+ [cytosol] + Fumarate [extracellular space]. FUMt3, encoded by KDHFCO_00340.
- H+ [extracellular space] + Nitrate [periplasm] ⇌ H+ [cytosol] + Nitrate [cytosol]. transport of no3- [extraorganism-cytosol](secondary symport), encoded by KDHFCO_04000.
- Nitrate [extracellular space] + H+ [extracellular space] ⇌ H+ [cytosol] + Nitrate [cytosol]. nitrate transport in via proton symport, encoded by KDHFCO_04000.
- Nitrate [cytosol] + H+ [extracellular space] → H+ [cytosol] + Nitrate [extracellular space]. NO3t3, encoded by KDHFCO_04000.
- H2O [cytosol] + ATP [cytosol] + Nitrate [extracellular space] → Phosphate [cytosol] + H+ [cytosol] + ADP [cytosol] + Nitrate [cytosol]. nitrate-transporting ATPase (EC 3.6.3.26, 7.3.2.e), encoded by KDHFCO_02320. MetaNetX MNXR101991.
- H+ [extracellular space] + L-Tyrosine [periplasm] ⇌ H+ [cytosol] + L-Tyrosine [cytosol]. transport of l-tyrosine [extraorganism-cytosol](secondary symport), encoded by KDHFCO_01985 or KDHFCO_10415 or KDHFCO_12885.
- H+ [extracellular space] + L-Tyrosine [extracellular space] ⇌ H+ [cytosol] + L-Tyrosine [cytosol]. TYRt6 (EC 2.A.3.1.-), encoded by KDHFCO_01985 or KDHFCO_10415 or KDHFCO_12885. MetaNetX MNXR105003.
- L-Tyrosine [cytosol] + H+ [extracellular space] → H+ [cytosol] + L-Tyrosine [extracellular space]. L-tyrosine transport in via proton antiport (vacuolar), encoded by KDHFCO_01985 or KDHFCO_10415 or KDHFCO_12885.
- H+ [extracellular space] + Fe2+ [periplasm] → H+ [cytosol] + Fe2+ [cytosol]. transport of fe+2 [extraorganism-cytosol](secondary symport), encoded by KDHFCO_07755.
- H+ [extracellular space] + Fe2+ [extracellular space] ⇌ H+ [cytosol] + Fe2+ [cytosol]. Transport of Fe2+, encoded by KDHFCO_07755. MetaNetX MNXR99501.
- H+ [extracellular space] + Fe2+ [cytosol] → H+ [cytosol] + Fe2+ [extracellular space]. iron (Fe+2) transport out via proton antiport (periplasm), encoded by KDHFCO_07755. MetaNetX MNXR99506.
- H2O [cytosol] + ATP [cytosol] + Fe2+ [extracellular space] → Phosphate [cytosol] + H+ [cytosol] + ADP [cytosol] + Fe2+ [cytosol]. iron (II) transport via ABC system, encoded by KDHFCO_01425 or KDHFCO_01655 or KDHFCO_01835 or KDHFCO_01845 or KDHFCO_02320 or KDHFCO_05940 or KDHFCO_05945 or KDHFCO_05950 or KDHFCO_06960 or KDHFCO_08090 or KDHFCO_08985.
- 2 H+ [extracellular space] + Oxalate [extracellular space] ⇌ 2 H+ [cytosol] + Oxalate [cytosol]. Oxalate transport via proton symport, encoded by KDHFCO_03560.
- Formate [cytosol] + H+ [extracellular space] + Oxalate [extracellular space] ⇌ H+ [cytosol] + Oxalate [cytosol] + Formate [extracellular space]. oxalate formate antiporter, encoded by KDHFCO_03560.
- H+ [extracellular space] + Formate [extracellular space] ⇌ H+ [cytosol] + Formate [cytosol]. formate transport in via proton symport, encoded by KDHFCO_03560.
- Formate [cytosol] + H+ [extracellular space] → H+ [cytosol] + Formate [extracellular space]. formate transport out via proton antiport, encoded by KDHFCO_03560.
- H+ [extracellular space] + Niacin [extracellular space] ⇌ H+ [cytosol] + Niacin [cytosol]. Nicotinic acid transport via proton symport (periplasm), encoded by KDHFCO_06975.
- H+ [cytosol] + NADH [cytosol] + 2 Na+ [cytosol] + Ubiquinone-8 [cytosol] → NAD [cytosol] + 2 Na+ [extracellular space] + Ubiquinol-8 [cytosol]. NADH-Ubiquinone Oxidoreductase (Na+ translocating), encoded by KDHFCO_00340 or KDHFCO_02100 or KDHFCO_03460 or KDHFCO_04480 or KDHFCO_05320 or KDHFCO_06310 or KDHFCO_08490.
- H+ [extracellular space] + Arsenate [extracellular space] ⇌ H+ [cytosol] + Arsenate [cytosol]. Arsenite transporter, encoded by KDHFCO_06520. MetaNetX MNXR96074.
- H2O [cytosol] + ATP [cytosol] + GABA [extracellular space] → Phosphate [cytosol] + H+ [cytosol] + ADP [cytosol] + GABA [cytosol]. 4-Aminobutyrate transport via ABC system, encoded by KDHFCO_06960.
- H2O [cytosol] + ATP [cytosol] + D-Mannose [extracellular space] → Phosphate [cytosol] + H+ [cytosol] + ADP [cytosol] + D-Mannose [cytosol]. D-mannose transport via ABC system, encoded by KDHFCO_01940 or KDHFCO_02320 or KDHFCO_04150.
- H2O [cytosol] + ATP [cytosol] + D-Mannitol [extracellular space] → Phosphate [cytosol] + H+ [cytosol] + ADP [cytosol] + D-Mannitol [cytosol]. D-mannitol transport via ABC system, encoded by KDHFCO_02320.
- H+ [cytosol] + Cholate [cytosol] ⇌ H+ [extracellular space] + Cholate [extracellular space]. Cholate transporter, encoded by KDHFCO_06310.
- H2O [cytosol] + ATP [cytosol] + Folate [extracellular space] → Phosphate [cytosol] + H+ [cytosol] + ADP [cytosol] + Folate [cytosol]. folate ABC transporter, encoded by KDHFCO_01530.
- H+ [cytosol] + Phosphoenolpyruvate [cytosol] + N-Acetyl-D-chondrosamine [extracellular space] → Pyruvate [cytosol] + N-Acetyl-D-galactosamine 6-phosphate [cytosol]. N acetylgalactosamine via PTS, encoded by KDHFCO_03855.
- H2O [extracellular space] ⇌ H2O [cytosol]. H2Ot5, no gene assigned. MetaNetX MNXR98641.
- CO2 [extracellular space] ⇌ CO2 [cytosol]. CO2 transporter via diffusion, no gene assigned. MetaNetX MNXR96810.
- O2 [extracellular space] ⇌ O2 [cytosol]. O2 transport via diffusion, no gene assigned. MetaNetX MNXR102090.
- H+ [extracellular space] + 5-Methylthio-D-ribose [extracellular space] ⇌ H+ [cytosol] + 5-Methylthio-D-ribose [cytosol]. 5-Methylthio-D-ribose transport in/out via proton symport, no gene assigned.
- H+ [extracellular space] + Acetate [extracellular space] ⇌ H+ [cytosol] + Acetate [cytosol]. acetate reversible transport via proton symport (EC 2.A.1.13.-), no gene assigned. MetaNetX MNXR95429.
- Urea [extracellular space] ⇌ Urea [cytosol]. Urea transport via facilitate diffusion, no gene assigned. MetaNetX MNXR105156.
- (R)-1,2-Propanediol [cytosol] ⇌ (R)-1,2-Propanediol [extracellular space]. (R)-Propane-1,2-diol transport via diffusion (extracellular to periplasm), no gene assigned. MetaNetX MNXR94683.
- 1,2-Propanediol [cytosol] ⇌ 1,2-Propanediol [extracellular space]. (S)-Propane-1,2-diol transport via diffusion (extracellular to periplasm), no gene assigned.
- Acetaldehyde [cytosol] ⇌ Acetaldehyde [extracellular space]. acetaldehyde transport via diffusion (extracellular to periplasm), no gene assigned.
- HCN [cytosol] ⇌ HCN [extracellular space]. Cyanide transport via diffusion (extracellular to periplasm), no gene assigned.
- DMSO [cytosol] ⇌ DMSO [extracellular space]. Dimethyl sulfoxide transport via diffusion (extracellular to periplasm), no gene assigned. MetaNetX MNXR97533.
- Methyl sulfide [cytosol] ⇌ Methyl sulfide [extracellular space]. Dimethyl sulfide transport via diffusion (extracellular to periplasm), no gene assigned.
- Ethanol [cytosol] ⇌ Ethanol [extracellular space]. ethanol transport via diffusion (extracellular to periplasm), no gene assigned. MetaNetX MNXR97980.
- Formaldehyde [cytosol] ⇌ Formaldehyde [extracellular space]. formaldehyde transport via diffusion (extracellular to periplasm), no gene assigned.
- D-Glyceraldehyde [cytosol] ⇌ D-Glyceraldehyde [extracellular space]. Glyceraldehyde transport via diffusion (extracellular to periplasm), no gene assigned.
- H2O2 [cytosol] ⇌ H2O2 [extracellular space]. hydrogen peroxide transport via diffusion (external), no gene assigned. MetaNetX MNXR98640.
- H+ [cytosol] + H2S [cytosol] ⇌ H+ [extracellular space] + H2S [extracellular space]. h2s transport (periplasm), no gene assigned. MetaNetX MNXR100494.
- indol [cytosol] ⇌ indol [extracellular space]. Indole transport via diffusion (extracellular to periplasm), no gene assigned. MetaNetX MNXR100836.
- Molybdate [cytosol] ⇌ Molybdate [extracellular space]. molybdate transport via diffusion (extracellular to periplasm), no gene assigned.
- Nitrous oxide [cytosol] ⇌ Nitrous oxide [extracellular space]. nitrious oxide transport via diffusion (extracellular to periplasm), no gene assigned.
- NO [cytosol] ⇌ NO [extracellular space]. nitric oxide transport via diffusion (extracellular to periplasm), no gene assigned.
- Propanal [cytosol] ⇌ Propanal [extracellular space]. propanal transport via diffusion (extracellular to periplasm), no gene assigned.
- (CH3)3NO [cytosol] ⇌ (CH3)3NO [extracellular space]. Trimethylamine N-oxide transport via diffusion (extracellular to periplasm), no gene assigned.
- MTTL [extracellular space] ⇌ MTTL [cytosol]. Methanethiol Transport, no gene assigned.
- Methane [extracellular space] ⇌ Methane [cytosol]. Methane Transport, no gene assigned. MetaNetX MNXR96664.
- H+ [extracellular space] + CO [cytosol] ⇌ H+ [cytosol] + CO [extracellular space]. CO transporter via diffusion, no gene assigned. MetaNetX MNXR96863.
- Methanol [extracellular space] ⇌ Methanol [cytosol]. Methanol diffusion, no gene assigned. MetaNetX MNXR101464.
- N2 [extracellular space] ⇌ N2 [cytosol]. Nitrogen exchange, diffusion, no gene assigned.
- hn [extracellular space] ⇌ hn [cytosol]. Ex16, no gene assigned.
- n-Butanol [cytosol] ⇌ n-Butanol [extracellular space]. TrnRxn_cpd03662, no gene assigned.
- Acetone [cytosol] ⇌ Acetone [extracellular space]. Acetone diffusion, no gene assigned.
- 1,3-Propanediol [cytosol] ⇌ 1,3-Propanediol [extracellular space]. rxn90023_c0, no gene assigned.
- H2O [cytosol] + ATP [cytosol] + Heme [extracellular space] → Phosphate [cytosol] + H+ [cytosol] + ADP [cytosol] + Heme [cytosol]. Heme transport via ABC system, encoded by KDHFCO_01425.
- H2O [cytosol] + ATP [cytosol] + Heme [cytosol] → Phosphate [cytosol] + H+ [cytosol] + ADP [cytosol] + Heme [extracellular space]. heme-transporting ATPase (EC 3.6.3.41), encoded by KDHFCO_01425.
- H2O [cytosol] + ATP [cytosol] + Zn2+ [extracellular space] → Phosphate [cytosol] + H+ [cytosol] + ADP [cytosol] + Zn2+ [cytosol]. zinc transport via ABC system (EC 3.A.1.15.-, 7.2.2.s), encoded by KDHFCO_00095 or KDHFCO_03680 or KDHFCO_05940 or KDHFCO_05945 or KDHFCO_05950 or KDHFCO_08090 or KDHFCO_08800 or KDHFCO_08985 or KDHFCO_12450. MetaNetX MNXR105281.
- H2O [cytosol] + ATP [cytosol] + Zn2+ [cytosol] → Phosphate [cytosol] + H+ [cytosol] + ADP [cytosol] + Zn2+ [extracellular space]. Zn2+-exporting ATPase (EC 3.6.3.5, 7.2.2.j), encoded by KDHFCO_00095 or KDHFCO_03680 or KDHFCO_05940 or KDHFCO_05945 or KDHFCO_05950 or KDHFCO_08090 or KDHFCO_08800 or KDHFCO_08985 or KDHFCO_12450. MetaNetX MNXR105277.
- Zn2+ [cytosol] + 2 H+ [extracellular space] ⇌ 2 H+ [cytosol] + Zn2+ [extracellular space]. zinc (Zn+2) transport out via proton antiport (periplasm), encoded by KDHFCO_07755 or KDHFCO_12885. MetaNetX MNXR105278.
- H2O [cytosol] + ATP [cytosol] + L-Lysine [extracellular space] → Phosphate [cytosol] + H+ [cytosol] + ADP [cytosol] + L-Lysine [cytosol]. ATP phosphohydrolase (polar-amino-acid-importing) (EC 3.6.3.21), encoded by KDHFCO_02860 or KDHFCO_10045 or KDHFCO_10050 or KDHFCO_10265. MetaNetX MNXR101265.
- L-Lysine [cytosol] + H+ [extracellular space] → H+ [cytosol] + L-Lysine [extracellular space]. L-lysine transport out via proton antiport reversible, encoded by KDHFCO_00340 or KDHFCO_01985 or KDHFCO_02035 or KDHFCO_11995 or KDHFCO_12885.
- L-Lysine [extracellular space] + H+ [extracellular space] ⇌ H+ [cytosol] + L-Lysine [cytosol]. Lysine transporter, encoded by KDHFCO_00340 or KDHFCO_01985 or KDHFCO_02035 or KDHFCO_11995 or KDHFCO_12885. MetaNetX MNXR101266.
- H2O [cytosol] + ATP [cytosol] + L-Arginine [extracellular space] → Phosphate [cytosol] + H+ [cytosol] + ADP [cytosol] + L-Arginine [cytosol]. ATP phosphohydrolase (polar-amino-acid-importing) (EC 3.6.3.21, 3.A.1.3.-), encoded by KDHFCO_02860 or KDHFCO_10045 or KDHFCO_10050 or KDHFCO_10265. MetaNetX MNXR95952.
- L-Arginine [extracellular space] + H+ [extracellular space] ⇌ H+ [cytosol] + L-Arginine [cytosol]. Arginine symporter, encoded by KDHFCO_00340 or KDHFCO_02035 or KDHFCO_11975 or KDHFCO_11995 or KDHFCO_12885.
- L-Arginine [cytosol] + H+ [extracellular space] → H+ [cytosol] + L-Arginine [extracellular space]. L-arginine transport out via proton antiport (cytoplasm to periplasm), encoded by KDHFCO_00340 or KDHFCO_02035 or KDHFCO_11975 or KDHFCO_11995 or KDHFCO_12885.
- H2O [cytosol] + ATP [cytosol] + L-Glutamine [extracellular space] → Phosphate [cytosol] + H+ [cytosol] + ADP [cytosol] + L-Glutamine [cytosol]. ATP phosphohydrolase (polar-amino-acid-importing) (EC 3.6.3.21, 7.4.2.1), encoded by KDHFCO_10045 or KDHFCO_10050 or KDHFCO_10265. MetaNetX MNXR100258.
- L-Glutamine [extracellular space] + Na+ [extracellular space] ⇌ L-Glutamine [cytosol] + Na+ [cytosol]. Na+ Glutamine symporter, encoded by KDHFCO_12885.
- L-Glutamine [extracellular space] + H+ [extracellular space] ⇌ H+ [cytosol] + L-Glutamine [cytosol]. L-glutamine reversible transport via proton symport, encoded by KDHFCO_12885.
- L-Glutamine [cytosol] + H+ [extracellular space] → H+ [cytosol] + L-Glutamine [extracellular space]. L-glutamine transport in via proton antiport (vacuolar), encoded by KDHFCO_12885.
- H2O [cytosol] + ATP [cytosol] + Ornithine [extracellular space] → Phosphate [cytosol] + H+ [cytosol] + ADP [cytosol] + Ornithine [cytosol]. ornithine transport via ABC system (EC 3.6.3.21), encoded by KDHFCO_10050. MetaNetX MNXR102222.
- Ornithine [extracellular space] + H+ [extracellular space] ⇌ H+ [cytosol] + Ornithine [cytosol]. Arginine permease, encoded by KDHFCO_00340 or KDHFCO_11975 or KDHFCO_11995.
- Ornithine [cytosol] + H+ [extracellular space] → H+ [cytosol] + Ornithine [extracellular space]. ornithine mitochondrial transport via proton antiport, encoded by KDHFCO_00340 or KDHFCO_11975 or KDHFCO_11995.
- H2O [cytosol] + ATP [cytosol] + D-Ribose [extracellular space] → Phosphate [cytosol] + H+ [cytosol] + ADP [cytosol] + D-Ribose [cytosol]. monosaccharide-transporting ATPase (EC 3.6.3.17), encoded by KDHFCO_04145 or KDHFCO_05885. MetaNetX MNXR104034.
- H2O [cytosol] + ATP [cytosol] + D-Ribose [cytosol] → Phosphate [cytosol] + H+ [cytosol] + ADP [cytosol] + D-Ribose [extracellular space]. D-ribose transport out via ABC system (EC 3.A.1.2.-), encoded by KDHFCO_04145 or KDHFCO_05885.
- H2O [cytosol] + ATP [cytosol] + Putrescine [extracellular space] → Phosphate [cytosol] + H+ [cytosol] + ADP [cytosol] + Putrescine [cytosol]. putrescine transport via ABC system (EC 3.6.3.31), encoded by KDHFCO_06960. MetaNetX MNXR103338.
- Putrescine [cytosol] + H+ [extracellular space] → H+ [cytosol] + Putrescine [extracellular space]. putrescine transport in via proton antiport, irreversible, encoded by KDHFCO_11995 or KDHFCO_12885.
- Putrescine [extracellular space] + H+ [extracellular space] → H+ [cytosol] + Putrescine [cytosol]. Transport of putrescine, extracellular, encoded by KDHFCO_11995 or KDHFCO_12885. MetaNetX MNXR103340.
- H2O [cytosol] + ATP [cytosol] + L-Histidine [extracellular space] → Phosphate [cytosol] + H+ [cytosol] + ADP [cytosol] + L-Histidine [cytosol]. ATP phosphohydrolase (polar-amino-acid-importing) (EC 3.6.3.21), encoded by KDHFCO_01805 or KDHFCO_02860 or KDHFCO_05505 or KDHFCO_10045 or KDHFCO_10050 or KDHFCO_10265. MetaNetX MNXR100644.
- L-Histidine [extracellular space] + H+ [extracellular space] ⇌ H+ [cytosol] + L-Histidine [cytosol]. HISt2, encoded by KDHFCO_00340 or KDHFCO_01985 or KDHFCO_11995 or KDHFCO_12835 or KDHFCO_12885.
- L-Histidine [cytosol] + H+ [extracellular space] → H+ [cytosol] + L-Histidine [extracellular space]. L-histidine transport in via proton antiport (vacuolar), encoded by KDHFCO_00340 or KDHFCO_01985 or KDHFCO_11995 or KDHFCO_12835 or KDHFCO_12885.
- H2O [cytosol] + ATP [cytosol] + Co2+ [extracellular space] → Phosphate [cytosol] + H+ [cytosol] + ADP [cytosol] + Co2+ [cytosol]. Cobalt-ABC transport, encoded by KDHFCO_01425 or KDHFCO_01525 or KDHFCO_01530 or KDHFCO_01820 or KDHFCO_03680 or KDHFCO_08800.
- H2O [cytosol] + ATP [cytosol] + Co2+ [cytosol] → Phosphate [cytosol] + H+ [cytosol] + ADP [cytosol] + Co2+ [extracellular space]. Cobalt (Co+2) ABC transporter (periplasm), encoded by KDHFCO_01425 or KDHFCO_01525 or KDHFCO_01530 or KDHFCO_01820 or KDHFCO_03680 or KDHFCO_08800.
- Co2+ [cytosol] + 2 H+ [extracellular space] ⇌ 2 H+ [cytosol] + Co2+ [extracellular space]. cobalt (Co+2) transport out via proton antiport (periplasm), encoded by KDHFCO_07755 or KDHFCO_12885.
- H2O [cytosol] + ATP [cytosol] + L-Threonine [extracellular space] → Phosphate [cytosol] + H+ [cytosol] + ADP [cytosol] + L-Threonine [cytosol]. ATP phosphohydrolase (polar-amino-acid-importing) (EC 3.6.3.21), encoded by KDHFCO_10045 or KDHFCO_10050.
- L-Threonine [extracellular space] + H+ [extracellular space] ⇌ H+ [cytosol] + L-Threonine [cytosol]. THRt2, encoded by KDHFCO_01985. MetaNetX MNXR104850.
- L-Threonine [cytosol] + H+ [extracellular space] → H+ [cytosol] + L-Threonine [extracellular space]. L-threonine efflux transport via proton antiport (periplasm), encoded by KDHFCO_01985. MetaNetX MNXR104851.
- L-Threonine [extracellular space] + Na+ [extracellular space] ⇌ L-Threonine [cytosol] + Na+ [cytosol]. L-threonine  via sodium symport (periplasm), encoded by KDHFCO_01985.
- L-Threonine [cytosol] + H+ [extracellular space] ⇌ H+ [cytosol] + L-Threonine [periplasm]. transport of l-threonine [cytosol-extraorganism](secondary antiport), encoded by KDHFCO_01985.
- H2O [cytosol] + ATP [cytosol] + Ni2+ [extracellular space] → Phosphate [cytosol] + H+ [cytosol] + ADP [cytosol] + Ni2+ [cytosol]. nickel transport via ABC system (EC 3.6.3.24, 7.2.2.i), encoded by KDHFCO_01425 or KDHFCO_01940 or KDHFCO_03680 or KDHFCO_03705 or KDHFCO_06380.
- H2O [cytosol] + ATP [cytosol] + Ni2+ [cytosol] → Phosphate [cytosol] + H+ [cytosol] + ADP [cytosol] + Ni2+ [extracellular space]. Nickle (Ni+2) ABC transporter (periplasm), encoded by KDHFCO_01425 or KDHFCO_01940 or KDHFCO_03680 or KDHFCO_03705 or KDHFCO_06380.
- Ni2+ [cytosol] + 2 H+ [extracellular space] ⇌ 2 H+ [cytosol] + Ni2+ [extracellular space]. nickle (Ni+2) transport out via proton antiport (periplasm), encoded by KDHFCO_07755 or KDHFCO_12885.
- H2O [cytosol] + ATP [cytosol] + Spermidine [extracellular space] → Phosphate [cytosol] + H+ [cytosol] + ADP [cytosol] + Spermidine [cytosol]. spermidine transport via ABC system (EC 3.6.3.31), encoded by KDHFCO_06960. MetaNetX MNXR104494.
- Spermidine [cytosol] + H+ [extracellular space] → H+ [cytosol] + Spermidine [extracellular space]. spermidine transport in via proton antiport, encoded by KDHFCO_00710. MetaNetX MNXR104497.
- Spermidine [extracellular space] + H+ [extracellular space] → H+ [cytosol] + Spermidine [cytosol]. Transport of spermidine, extracellular, encoded by KDHFCO_00710.
- H2O [cytosol] + ATP [cytosol] + L-Methionine [extracellular space] → Phosphate [cytosol] + H+ [cytosol] + ADP [cytosol] + L-Methionine [cytosol]. nonpolar-amino-acid-transporting ATPase (EC 3.6.3.22), encoded by KDHFCO_01805. MetaNetX MNXR101489.
- L-Methionine [cytosol] + H+ [extracellular space] → H+ [cytosol] + L-Methionine [extracellular space]. L-methionine transport out via proton antiport, encoded by KDHFCO_02035 or KDHFCO_12885. MetaNetX MNXR101491.
- H+ [extracellular space] + L-Methionine [extracellular space] ⇌ H+ [cytosol] + L-Methionine [cytosol]. L-methionine reversible transport via proton symport, encoded by KDHFCO_02035 or KDHFCO_12885.
- H2O [cytosol] + ATP [cytosol] + L-Cysteine [extracellular space] → Phosphate [cytosol] + H+ [cytosol] + ADP [cytosol] + L-Cysteine [cytosol]. ATP phosphohydrolase (polar-amino-acid-importing) (EC 3.6.3.21), encoded by KDHFCO_09585 or KDHFCO_09635 or KDHFCO_10265. MetaNetX MNXR97025.
- H2O [cytosol] + ATP [cytosol] + L-Cysteine [cytosol] → Phosphate [cytosol] + H+ [cytosol] + ADP [cytosol] + L-Cysteine [extracellular space]. L-cysteine export via ABC system (cytoplasm to periplasm), encoded by KDHFCO_09585 or KDHFCO_09635 or KDHFCO_10265. MetaNetX MNXR97026.
- H+ [extracellular space] + L-Cysteine [extracellular space] ⇌ H+ [cytosol] + L-Cysteine [cytosol]. L-cysteine reversible transport via proton symport, encoded by KDHFCO_00710 or KDHFCO_01985 or KDHFCO_04480. MetaNetX MNXR97027.
- Na+ [extracellular space] + L-Leucine [extracellular space] ⇌ L-Leucine [cytosol] + Na+ [cytosol]. L-leucine transport in via sodium symport, encoded by KDHFCO_00625 or KDHFCO_12885. MetaNetX MNXR101056.
- H+ [extracellular space] + L-Leucine [extracellular space] ⇌ H+ [cytosol] + L-Leucine [cytosol]. Branched chain amino acid:H+ symporter (Leucine), encoded by KDHFCO_00625 or KDHFCO_12885.
- L-Leucine [cytosol] + H+ [extracellular space] → H+ [cytosol] + L-Leucine [extracellular space]. L-leucine transport in via proton antiport (vacuolar), encoded by KDHFCO_00625 or KDHFCO_12885. MetaNetX MNXR101058.
- Na+ [extracellular space] + L-Isoleucine [extracellular space] ⇌ L-Isoleucine [cytosol] + Na+ [cytosol]. L-isoleucine transport in via sodium symport, encoded by KDHFCO_00625 or KDHFCO_03460 or KDHFCO_12885. MetaNetX MNXR100823.
- H+ [extracellular space] + L-Isoleucine [extracellular space] ⇌ H+ [cytosol] + L-Isoleucine [cytosol]. Branched chain amino acid:H+ symporter (Isoleucine), encoded by KDHFCO_00625 or KDHFCO_03460 or KDHFCO_12885.
- L-Isoleucine [cytosol] + H+ [extracellular space] → H+ [cytosol] + L-Isoleucine [extracellular space]. L-isoleucine transport in via proton antiport (vacuolar), encoded by KDHFCO_00625 or KDHFCO_03460 or KDHFCO_12885. MetaNetX MNXR100825.
- H+ [extracellular space] + L-Asparagine [extracellular space] ⇌ H+ [cytosol] + L-Asparagine [cytosol]. L-asparagine transport in via proton symport, encoded by KDHFCO_01985 or KDHFCO_12885. MetaNetX MNXR96066.
- L-Asparagine [cytosol] + H+ [extracellular space] → H+ [cytosol] + L-Asparagine [extracellular space]. L-asparagine transport in via proton antiport (vacuolar), encoded by KDHFCO_01985 or KDHFCO_12885.
- H2O [cytosol] + ATP [cytosol] + L-Asparagine [extracellular space] → Phosphate [cytosol] + H+ [cytosol] + ADP [cytosol] + L-Asparagine [cytosol]. L-asparagine transport via ABC system (periplasm) (EC 3.6.3.21), encoded by KDHFCO_10045 or KDHFCO_10050 or KDHFCO_10265.
- H2O [cytosol] + ATP [cytosol] + Ca2+ [cytosol] → Phosphate [cytosol] + H+ [cytosol] + ADP [cytosol] + Ca2+ [extracellular space]. calcium efflux  via ABC system (EC 3.6.3.-, 3.6.3.8, 7.2.2.h), encoded by KDHFCO_03415 or KDHFCO_03680 or KDHFCO_05700 or KDHFCO_13220. MetaNetX MNXR96435.
- H2O [cytosol] + ATP [cytosol] + Ca2+ [extracellular space] → Phosphate [cytosol] + H+ [cytosol] + ADP [cytosol] + Ca2+ [cytosol]. calcium transport via ABC system (EC 3.6.3.-), encoded by KDHFCO_03415 or KDHFCO_03680 or KDHFCO_05700 or KDHFCO_13220. MetaNetX MNXR96434.
- H2O [cytosol] + ATP [cytosol] + Cd2+ [cytosol] → Phosphate [cytosol] + H+ [cytosol] + ADP [cytosol] + Cd2+ [extracellular space]. Cadmium-translocating P-type ATPase (EC 3.6.3.3, 3.6.3.46, 3.A.3.-.-), encoded by KDHFCO_00535 or KDHFCO_03680 or KDHFCO_05700 or KDHFCO_08090 or KDHFCO_08800 or KDHFCO_08985.
- H+ [extracellular space] + Cd2+ [cytosol] ⇌ H+ [cytosol] + Cd2+ [extracellular space]. cadmium (Cd+2) transport out via proton antiport (periplasm), encoded by KDHFCO_07755.
- H2O [cytosol] + ATP [cytosol] + Cd2+ [extracellular space] → Phosphate [cytosol] + H+ [cytosol] + ADP [cytosol] + Cd2+ [cytosol]. cadmium transport in via ABC system, encoded by KDHFCO_00535 or KDHFCO_03680 or KDHFCO_05700 or KDHFCO_08090 or KDHFCO_08800 or KDHFCO_08985.
- H2O [cytosol] + ATP [cytosol] + Cu2+ [cytosol] → Phosphate [cytosol] + H+ [cytosol] + ADP [cytosol] + Cu2+ [extracellular space]. Copper-transporting ATPase (EC 3.6.3.-, 3.6.3.4, 3.A.3.-.-), encoded by KDHFCO_03680 or KDHFCO_05945 or KDHFCO_08050 or KDHFCO_08800 or KDHFCO_08985. MetaNetX MNXR96950.
- H+ [extracellular space] + Cu2+ [cytosol] ⇌ H+ [cytosol] + Cu2+ [extracellular space]. copper transport out via proton antiport, encoded by KDHFCO_00710 or KDHFCO_07755 or KDHFCO_12885.
- H2O [cytosol] + ATP [cytosol] + Cu2+ [extracellular space] → Phosphate [cytosol] + H+ [cytosol] + ADP [cytosol] + Cu2+ [cytosol]. Copper transport via ABC system, encoded by KDHFCO_03680 or KDHFCO_05945 or KDHFCO_08050 or KDHFCO_08800 or KDHFCO_08985.
- Glycerol [cytosol] ⇌ Glycerol [extracellular space]. glycerol transport in/out via diffusion reversible, encoded by KDHFCO_12075. MetaNetX MNXR100343.
- H+ [extracellular space] + Glycerol [extracellular space] → H+ [cytosol] + Glycerol [cytosol]. Glycerol transport via proton symport, encoded by KDHFCO_02805.
- 2 H+ [extracellular space] + Succinate [extracellular space] ⇌ 2 H+ [cytosol] + Succinate [cytosol]. Transport of succinate, extracellular (EC 2.A.56.-.-), encoded by KDHFCO_00340.
- Succinate [cytosol] + H+ [extracellular space] → H+ [cytosol] + Succinate [extracellular space]. succinate transport out via proton antiport (periplasm), encoded by KDHFCO_00340.